One subsystem of MGYG000313469.gff (ParkinsonLab/ChickenGIT_modeling), a genome-scale metabolic model of an organism or community that the file does not name: 4 reactions and 2 genes.

1. 1,2-Ethanediol:NAD+ oxidoreductase, EC 1.1.1.77
   NAD + 1,2-Ethanediol ⇌ H+ + NADH + Glycolaldehyde  (cytosol)
   Genes: MGYG000313469_40_12112_9533 or MGYG000313469_72_3470_2340

2. Propane-1,2-diol:NAD+ oxidoreductase, EC 1.1.1.77
   NAD + 1,2-Propanediol ⇌ H+ + NADH + L-Lactaldehyde  (cytosol)
   Genes: MGYG000313469_40_12112_9533 or MGYG000313469_72_3470_2340

3. (S)-Propane-1,2-diol:NAD+ oxidoreductase, EC 1.1.1.77
   NAD + (2S)-propane-1,2-diol ⇌ H+ + NADH + L-Lactaldehyde  (cytosol)
   Genes: MGYG000313469_40_12112_9533 or MGYG000313469_72_3470_2340

4. (R)-Propane-1,2-diol:NAD+ oxidoreductase, EC 1.1.1.77
   NAD + (R)-1,2-Propanediol ⇌ H+ + NADH + D-Lactaldehyde  (cytosol)
   Genes: MGYG000313469_40_12112_9533 or MGYG000313469_72_3470_2340

Genes: MGYG000313469_40_12112_9533, MGYG000313469_72_3470_2340

Subsystem: FUCDEGRA-NP